Nitrogen metabolism in Neisseria meningitidis M7124
Subsystem of 1095685.4 (emmamglass/PATHGENN), a genome-scale metabolic model of Neisseria meningitidis M7124. It holds 9 reactions and 13 genes.
The model file names no subsystems; reactions are grouped by the subsystem or pathway that their identifiers have in BiGG, VMH, KEGG or MetaCyc, so a group may be only a fragment of its pathway.
Gene identifiers with a prefix, such as mmq:MmarC5_1528, appear to be sequence matches in KEGG and can belong to other species.

- N2 + 8 Reducedferredoxin + 16 H2O + 16 ATP ⇌ 8 Oxidizedferredoxin + H2 + 16 ADP + 16 Phosphate + 2 NH3 + 6 H+ in the cytosol. reduced ferredoxin:dinitrogen oxidoreductase (ATP-hydrolysing) (EC 1.18.6.1), encoded by mmq:MmarC5_1528 or fpla:A4U99_06700.
- R-CN + 2 H2O ⇌ Carboxylic acid + NH3 in the cytosol. Nitrile aminohydrolase (EC 3.5.5.1, 3.5.5.2, 3.5.5.5), encoded by pse:NH8B_1273.
- Carbamate + ATP ⇌ ADP + Carbamoylphosphate in the cytosol. ATP:carbamate phosphotransferase (EC 2.7.2.2), encoded by nmc:NMC0370 or haxi:HAALTHF_04080n or nsf:FAH66_10510 or nmc:NMC0363.
- Ethylnitronate + O2 + H+ + FMNH2 ⇌ H2O + FMN + Acetaldehyde + Nitrite in the cytosol. ethylnitronate:oxygen 2-oxidoreductase (nitrite-forming) (EC 1.13.12.16), encoded by nmh:NMBH4476_0766.
- Nitrite + Cytochrome c2+ + H+ ⇌ Cytochrome c3+ + NO + H2O in the cytosol. Nitrite Reductase (No-Forming) (EC 1.7.2.1), encoded by nmw:NMAA_1353 or nwe:SAMEA3174300_1210.
- 2 H2O + NH3 + 6 Cytochrome c3+ ⇌ 7 H+ + Nitrite + 6 Cytochrome c2+ in the cytosol. ammonia:ferricytochrome-c oxidoreductase (EC 1.7.2.2), encoded by aap:NT05HA_0041.
- Oxidized azurin + H2O + NO ⇌ Reduced azurin + H+ + Nitrite in the cytosol. Nitric-Oxide:Oxidized Azurin Oxidoreductase (EC 1.7.2.1), encoded by nmw:NMAA_1353 or nwe:SAMEA3174300_1210.
- 3 NADH + 4 H+ + Nitrite → NH4OH + H2O + 3 NAD in the cytosol. ammonium-hydroxide:NADP+ oxidoreductase (EC 1.7.1.4), encoded by bma:BMAA1086 or aprs:BI364_15200.
- 2 H2O + 3 NADP + NH3 → 3 NADPH + 4 H+ + Nitrite in the cytosol. Nitrite Reductase (Nad(P)H) (EC 1.7.1.4), no gene assigned.

Genes: nmw:NMAA_1353, nwe:SAMEA3174300_1210, mmq:MmarC5_1528, fpla:A4U99_06700, pse:NH8B_1273, bma:BMAA1086, aprs:BI364_15200, nmc:NMC0370, haxi:HAALTHF_04080n, nsf:FAH66_10510, nmc:NMC0363, aap:NT05HA_0041, nmh:NMBH4476_0766